A KEGG organism pathway
Organism: Brucella sp. 09RB8471 (Prokaryotes > Bacteria > Alphaproteobacteria > Brucella)
Projected from a reference pathway through KEGG orthologs, so not all of it need apply to this organism.

Reactions:
UDP-N-acetyl-alpha-D-glucosamine => UDP-N-acetyl-3-(1-carboxyvinyl)-D-glucosamine. Phosphoenolpyruvate + UDP-N-acetyl-alpha-D-glucosamine <=> UDP-N-acetyl-3-(1-carboxyvinyl)-D-glucosamine + Orthophosphate (R00660, EC 2.5.1.7). Catalysed by UDP-N-acetylglucosamine 1-carboxyvinyltransferase: BKD03_09575.
UDP-N-acetyl-3-(1-carboxyvinyl)-D-glucosamine => UDP-N-acetylmuramate. UDP-N-acetylmuramate + NAD+ <=> UDP-N-acetyl-3-(1-carboxyvinyl)-D-glucosamine + NADH + H+ (R03191, EC 1.3.1.98). Catalysed by UDP-N-acetylmuramate dehydrogenase: BKD03_14775.
UDP-N-acetylmuramate => UDP-N-acetylmuramoyl-L-alanine. ATP + UDP-N-acetylmuramate + L-Alanine <=> ADP + Orthophosphate + UDP-N-acetylmuramoyl-L-alanine (R03193, EC 6.3.2.8). Catalysed by UDP-N-acetylmuramate--alanine ligase: BKD03_14770.
UDP-N-acetylmuramoyl-L-alanine => UDP-N-acetylmuramoyl-L-alanyl-D-glutamate. ATP + UDP-N-acetylmuramoyl-L-alanine + D-Glutamate <=> ADP + Orthophosphate + UDP-N-acetylmuramoyl-L-alanyl-D-glutamate (R02783, EC 6.3.2.9). Catalysed by UDP-N-acetylmuramoylalanine--D-glutamate ligase: BKD03_14755.
UDP-N-acetylmuramoyl-L-alanyl-gamma-D-glutamyl-L-lysine + D-Alanyl-D-alanine => UDPMurNAc(oyl-L-Ala-D-gamma-Glu-L-Lys-D-Ala-D-Ala). ATP + UDP-N-acetylmuramoyl-L-alanyl-gamma-D-glutamyl-L-lysine + D-Alanyl-D-alanine <=> ADP + Orthophosphate + UDPMurNAc(oyl-L-Ala-D-gamma-Glu-L-Lys-D-Ala-D-Ala) (R04573, EC 6.3.2.10). Catalysed by UDP-N-acetylmuramoyl-tripeptide--D-alanyl-D-alanine ligase: BKD03_14745.
UDPMurNAc(oyl-L-Ala-D-gamma-Glu-L-Lys-D-Ala-D-Ala) + di-trans,poly-cis-Undecaprenyl phosphate => MurAc(oyl-L-Ala-D-gamma-Glu-L-Lys-D-Ala-D-Ala)-diphospho-undecaprenol. UDPMurNAc(oyl-L-Ala-D-gamma-Glu-L-Lys-D-Ala-D-Ala) + di-trans,poly-cis-Undecaprenyl phosphate <=> UMP + MurAc(oyl-L-Ala-D-gamma-Glu-L-Lys-D-Ala-D-Ala)-diphospho-undecaprenol (R05629, EC 2.7.8.13). Catalysed by phospho-N-acetylmuramoyl-pentapeptide-transferase: BKD03_14750.
MurAc(oyl-L-Ala-D-gamma-Glu-L-Lys-D-Ala-D-Ala)-diphospho-undecaprenol => Undecaprenyl-diphospho-N-acetylmuramoyl-(N-acetylglucosamine)-L-alanyl-gamma-D-glutamyl-L-lysyl-D-alanyl-D-alanine. MurAc(oyl-L-Ala-D-gamma-Glu-L-Lys-D-Ala-D-Ala)-diphospho-undecaprenol + UDP-N-acetyl-alpha-D-glucosamine <=> Undecaprenyl-diphospho-N-acetylmuramoyl-(N-acetylglucosamine)-L-alanyl-gamma-D-glutamyl-L-lysyl-D-alanyl-D-alanine + UDP (R05662, EC 2.4.1.227). Catalysed by UDP-N-acetylglucosamine--N-acetylmuramyl-(pentapeptide) pyrophosphoryl-undecaprenol N-acetylglucosamine transferase: BKD03_14765.
UDP-N-acetylmuramoyl-L-alanyl-D-glutamate => UDP-N-acetylmuramoyl-L-alanyl-gamma-D-glutamyl-meso-2,6-diaminopimelate. ATP + UDP-N-acetylmuramoyl-L-alanyl-D-glutamate + meso-2,6-Diaminoheptanedioate <=> ADP + Orthophosphate + UDP-N-acetylmuramoyl-L-alanyl-gamma-D-glutamyl-meso-2,6-diaminopimelate (R02788, EC 6.3.2.13). Catalysed by UDP-N-acetylmuramoyl-L-alanyl-D-glutamate--2,6-diaminopimelate ligase: BKD03_14740.
UDP-N-acetylmuramoyl-L-alanyl-gamma-D-glutamyl-meso-2,6-diaminopimelate + D-Alanyl-D-alanine => UDP-N-acetylmuramoyl-L-alanyl-D-glutamyl-6-carboxy-L-lysyl-D-alanyl-D-alanine. ATP + UDP-N-acetylmuramoyl-L-alanyl-gamma-D-glutamyl-meso-2,6-diaminopimelate + D-Alanyl-D-alanine <=> ADP + Orthophosphate + UDP-N-acetylmuramoyl-L-alanyl-D-glutamyl-6-carboxy-L-lysyl-D-alanyl-D-alanine (R04617, EC 6.3.2.10). Catalysed by UDP-N-acetylmuramoyl-tripeptide--D-alanyl-D-alanine ligase: BKD03_14745.
UDP-N-acetylmuramoyl-L-alanyl-D-glutamyl-6-carboxy-L-lysyl-D-alanyl-D-alanine + di-trans,poly-cis-Undecaprenyl phosphate => Undecaprenyl-diphospho-N-acetylmuramoyl-L-alanyl-D-glutamyl-meso-2,6-diaminopimeloyl-D-alanyl-D-alanine. UDP-N-acetylmuramoyl-L-alanyl-D-glutamyl-6-carboxy-L-lysyl-D-alanyl-D-alanine + di-trans,poly-cis-Undecaprenyl phosphate <=> UMP + Undecaprenyl-diphospho-N-acetylmuramoyl-L-alanyl-D-glutamyl-meso-2,6-diaminopimeloyl-D-alanyl-D-alanine (R05630, EC 2.7.8.13). Catalysed by phospho-N-acetylmuramoyl-pentapeptide-transferase: BKD03_14750.
Undecaprenyl-diphospho-N-acetylmuramoyl-L-alanyl-D-glutamyl-meso-2,6-diaminopimeloyl-D-alanyl-D-alanine => Undecaprenyl-diphospho-N-acetylmuramoyl-(N-acetylglucosamine)-L-alanyl-D-glutamyl-meso-2,6-diaminopimeloyl-D-alanyl-D-alanine. Undecaprenyl-diphospho-N-acetylmuramoyl-L-alanyl-D-glutamyl-meso-2,6-diaminopimeloyl-D-alanyl-D-alanine + UDP-N-acetyl-alpha-D-glucosamine <=> Undecaprenyl-diphospho-N-acetylmuramoyl-(N-acetylglucosamine)-L-alanyl-D-glutamyl-meso-2,6-diaminopimeloyl-D-alanyl-D-alanine + UDP (R05032, EC 2.4.1.227). Catalysed by UDP-N-acetylglucosamine--N-acetylmuramyl-(pentapeptide) pyrophosphoryl-undecaprenol N-acetylglucosamine transferase: BKD03_14765.
UDP-N-acetyl-3-(1-carboxyvinyl)-D-glucosamine => UDP-N-acetylmuramate. UDP-N-acetylmuramate + NADP+ <=> UDP-N-acetyl-3-(1-carboxyvinyl)-D-glucosamine + NADPH + H+ (R03192, EC 1.3.1.98). Catalysed by UDP-N-acetylmuramate dehydrogenase: BKD03_14775.
D-Alanine <=> D-Alanyl-D-alanine. ATP + 2 D-Alanine <=> ADP + Orthophosphate + D-Alanyl-D-alanine (R01150, EC 6.3.2.4). Catalysed by D-alanine-D-alanine ligase: BKD03_13645, BKD03_14780, BKD03_15785.
trans,trans-Farnesyl diphosphate => di-trans,poly-cis-Undecaprenyl diphosphate. trans,trans-Farnesyl diphosphate + 8 Isopentenyl diphosphate <=> di-trans,poly-cis-Undecaprenyl diphosphate + 8 Diphosphate (R06447, EC 2.5.1.31). Catalysed by undecaprenyl diphosphate synthase: BKD03_16320.
di-trans,poly-cis-Undecaprenyl diphosphate => di-trans,poly-cis-Undecaprenyl phosphate. di-trans,poly-cis-Undecaprenyl diphosphate + H2O <=> di-trans,poly-cis-Undecaprenyl phosphate + Orthophosphate (R05627, EC 3.6.1.27). Catalysed by undecaprenyl-diphosphatase: BKD03_05810.

Other genes on the map:
BKD03_12970: monofunctional biosynthetic peptidoglycan transglycosylase [K03814; EC 2.4.99.28]
BKD03_06375: penicillin-binding protein [K05366; EC 2.4.99.28, 3.4.16.4]
BKD03_07920: penicillin-binding protein [K05366; EC 2.4.99.28, 3.4.16.4]
BKD03_10260: penicillin-binding protein [K05366; EC 2.4.99.28, 3.4.16.4]
BKD03_14760: cell division protein FtsW [K03588; EC 2.4.99.28]
BKD03_14735: cell division protein [K03587; EC 3.4.16.4]
BKD03_16735: D-alanyl-D-alanine carboxypeptidase [K07258; EC 3.4.16.4]
BKD03_17155: D-alanyl-D-alanine carboxypeptidase [K07258; EC 3.4.16.4]

This pathway is Peptidoglycan biosynthesis - Brucella sp. 09RB8471.
KEGG pathway brj00550
Class: Metabolism > Glycan biosynthesis and metabolism
